Path2Models BMID000000141489: Xylene degradation
Organism: Paenibacillus mucilaginosus 3016
5 reactions and 4 genes.
The model assigns no subsystems; reactions are grouped by the KEGG pathway of their KEGG reaction, so a group may be only a fragment of its pathway. Arrows are two-way because the pipeline did not curate directions.

- H(+) + NADH(2-) + acetyl-CoA(4-) <=> CoA + acetaldehyde + NAD(+) in the intracellular. acetaldehyde:NAD+ oxidoreductase (CoA-acetylating) (EC 1.2.1.10), encoded by PM3016_1744. KEGG R00228.
- pyruvate + acetaldehyde <=> 4-hydroxy-2-oxopentanoate in the intracellular. 4-hydroxy-2-oxopentanoate pyruvate-lyase (acetaldehyde-forming) (EC 4.1.3.39), encoded by PM3016_446. KEGG R00750.
- H(+) + NADH(2-) + dioxygen + p-cumate <=> cis-5,6-dihydroxy-4-isopropylcyclohexa-1,3-dienecarboxylate + NAD(+) in the intracellular. R05247 (EC 1.13.11.-, 1.14.12.-), encoded by PM3016_3849. KEGG R05247.
- pyruvate + propanal <=> 4-hydroxy-2-oxohexanoate in the intracellular. R05298 (EC 4.1.3.-, 4.1.3.39), encoded by PM3016_446. KEGG R05298.
- 2-Hydroxy-5-methyl-cis,cis-muconate <=> 5-methyl-2-oxo-3-hexene-1,6-dioate in the intracellular. 2-Hydroxy-5-methyl-cis,cis-muconate 2-Oxo-5-methyl-cis-muconate isomerase (EC 5.3.2.-), encoded by PM3016_1679. KEGG R05389.